One subsystem of AGORA2 Escherichia coli P0304816 9, a genome-scale metabolic model of Escherichia coli P0304816 9, version 2.01: 11 reactions and 18 genes.

1. glutamate racemase, EC 5.1.1.3
   D-Glutamate ⇌ L-glutamate  (cytosol)
   Genes: 1116185.3.4280.peg

2. 4-aminobutyrate transaminase, EC 2.6.1.19
   4-Aminobutanoate + 2-Oxoglutarate ⇌ L-glutamate + Succinic semialdehyde  (cytosol)
   Genes: ECP03048169_RS07915

3. L-Alanine Transaminase, EC 2.6.1.2
   2-Oxoglutarate + L-alanine ⇌ L-glutamate + Pyruvate  (cytosol)
   Genes: 1116185.3.2462.peg

4. Glutamine Synthetase, EC 6.3.1.2
   ATP + L-glutamate + Ammonium → ADP + L-glutamine + proton + hydrogenphosphate  (cytosol)
   Genes: 1116185.3.4171_18.peg

5. glutaminase, EC 1.4.1.13, 1.4.7.1, 3.5.1.2, 3.5.1.38, 4.3.3.6, 6.3.4.2, 6.3.5.2, 6.3.5.4, 6.3.5.5
   L-glutamine + Water → L-glutamate + Ammonium  (cytosol)
   Genes: 1116185.3.3772.peg or 1116185.3.527.peg

6. Glutamate Decarboxylase, EC 4.1.1.15
   L-glutamate + proton → 4-Aminobutanoate + Carbon dioxide  (cytosol)
   Genes: ECP03048169_RS19040 or ECP03048169_RS02835 or ECP03048169_RS19350

7. glutamate dehydrogenase (NADP), EC 1.4.1.4
   L-glutamate + Water + Nicotinamide adenine dinucleotide phosphate ⇌ 2-Oxoglutarate + proton + Nicotinamide adenine dinucleotide phosphate - reduced + Ammonium  (cytosol)
   Genes: 1116185.3.1942_8.peg

8. L-Glutamate:NADP+ oxidoreductase (transaminating), EC 1.4.1.13
   2 L-glutamate + Nicotinamide adenine dinucleotide phosphate ⇌ 2-Oxoglutarate + L-glutamine + proton + Nicotinamide adenine dinucleotide phosphate - reduced  (cytosol)
   Genes: ECP03048169_RS17585 and (ECP03048169_RS14155 or ECP03048169_RS17590)

9. glutamate synthase (NADH2), EC 1.4.1.13
   2-Oxoglutarate + L-glutamine + proton + Nicotinamide adenine dinucleotide - reduced → 2 L-glutamate + Nicotinamide adenine dinucleotide  (cytosol)
   Genes: 1116185.3.2616_2.peg or 1116185.3.3096_2.peg or 1116185.3.3451_1.peg or 1116185.3.3452_2.peg

10. 1-pyrroline-5-carboxylate dehydrogenase, EC 1.5.1.12
   1-Pyrroline-5-carboxylate + 2 Water + Nicotinamide adenine dinucleotide → L-glutamate + proton + Nicotinamide adenine dinucleotide - reduced  (cytosol)
   Genes: ECP03048169_RS06185

11. 1-pyrroline-5-carboxylate dehydrogenase, EC 1.5.1.12
   L-Glutamate 5-semialdehyde + Water + Nicotinamide adenine dinucleotide → L-glutamate + 2 proton + Nicotinamide adenine dinucleotide - reduced  (cytosol)
   Genes: ECP03048169_RS06185

Subsystem: Glutamate metabolism